AGORA2 Escherichia coli P0299483 1: Fatty acid oxidation
Organism: Escherichia coli P0299483 1
10 reactions and 8 genes.

1. acetyl-CoA C-acyltransferase (butanoyl-CoA) (r), EC 2.3.1.16
   Acetyl-CoA + Butanoyl-CoA ⇌ 3-Oxohexanoyl-CoA + CoA  (cytosol)
   Genes: (ECP02994831_RS08940 or ECP02994831_RS13705 or ECP02994831_RS22730) or (ECP02994831_RS16995 or ECP02994831_RS22730 or ECP02994831_RS08940 or ECP02994831_RS13705)

2. acetyl-CoA C-acyltransferase (hexanoyl-CoA) (r), EC 2.3.1.16
   Acetyl-CoA + Hexanoyl-CoA (n-C6:0CoA) ⇌ 3-Oxooctanoyl-CoA + CoA  (cytosol)
   Genes: ECP02994831_RS08940 or ECP02994831_RS13705 or ECP02994831_RS22730

3. acetyl-CoA C-acyltransferase (octanoyl-CoA) (r), EC 2.3.1.16
   Acetyl-CoA + Octanoyl-CoA (n-C8:0CoA) ⇌ 3-Oxodecanoyl-CoA + CoA  (cytosol)
   Genes: ECP02994831_RS08940 or ECP02994831_RS13705 or ECP02994831_RS22730

4. acetyl-CoA C-acyltransferase (decanoyl-CoA) (r), EC 2.3.1.16
   Acetyl-CoA + Decanoyl-CoA (n-C10:0CoA) ⇌ 3-Oxododecanoyl-CoA + CoA  (cytosol)
   Genes: ECP02994831_RS08940 or ECP02994831_RS13705 or ECP02994831_RS22730

5. acetyl-CoA C-acyltransferase (dodecanoyl-CoA) (r), EC 2.3.1.16
   Acetyl-CoA + Dodecanoyl-CoA (n-C12:0CoA) ⇌ 3-Oxotetradecanoyl-CoA + CoA  (cytosol)
   Genes: ECP02994831_RS13705 or ECP02994831_RS08940 or ECP02994831_RS22730

6. acetyl-CoA C-acyltransferase (tetradecanoyl-CoA) (r), EC 2.3.1.16
   Acetyl-CoA + Tetradecanoyl-CoA (n-C14:0CoA) ⇌ 3-oxopalmitoyl-CoA(4-) + CoA  (cytosol)
   Genes: ECP02994831_RS22730 or ECP02994831_RS13705 or ECP02994831_RS08940

7. Acetyl Coenzyme A Acp Transacylase, EC 2.3.1.38
   acyl carrier protein + Acetyl-CoA ⇌ Acetyl-ACP + CoA  (cytosol)
   Genes: ECP02994831_RS07040 and ECP02994831_RS07020

8. Butyrobetainyl-CoA conversion to crotonobetainyl-CoA
   gamma-butyrobetainyl-CoA + NAD+ ⇌ crotonobetainyl-CoA + H+ + NADH  (cytosol)

9. crotonobetainyl-CoA: carnitine CoA transferase, EC 2.8.3.21
   L-Carnitine + crotonobetainyl-CoA ⇌ L-Carnitinyl-CoA + crotonobetaine  (cytosol)
   Genes: ECP02994831_RS01215

10. Malonyl Coenzyme A-Acp Transacylase, EC 2.3.1.85
   acyl carrier protein + Malonyl-CoA ⇌ CoA + Malonyl-[acyl-carrier protein]  (cytosol)
   Genes: ECP02994831_RS07025